Lactobacillus gasseri ATCC 33323 (idlip/cg-pipeline), a genome-scale metabolic model of Lactobacillus gasseri ATCC 33323 = JCM 1131: subsystems with one or two reactions

Benzoate degradation
- 2-Hydroxymuconate ⇌ 4-Oxalocrotonate in the cytoplasm. 4-oxalocrotonate tautomerase (EC 5.3.2.6), encoded by 324831.17.peg.730.
- 2-Carboxy-2,5-dihydro-5-oxofuran-2-acetate + H+ → 5-Oxo-4,5-dihydrofuran-2-acetate + CO2 in the cytoplasm. 4-carboxymuconolactone decarboxylase (EC 4.1.1.44), encoded by 324831.17.peg.1542 or 324831.17.peg.946.

Pentose and glucuronate interconversions
- L-arabinitol + NADP+ ⇌ L-arabinose + H+ + NADPH in the cytoplasm. L-arabinitol:NADP oxidoreductase (EC 1.1.1.21), encoded by 324831.17.peg.1588 or 324831.17.peg.1536.
- L-Ribulose 5-phosphate ⇌ L-Xylulose 5-phosphate in the cytoplasm. L-ribulose-5-phosphate 3-epimerase (EC 5.1.3.22, 5.-.-.-), encoded by 324831.17.peg.756.

Tryptophan metabolism
- 2 Acetyl-CoA ⇌ Acetoacetyl-CoA + CoA in the cytoplasm. Acetyl Coenzyme A C-Acetyltransferase (EC 2.3.1.9), encoded by 324831.17.peg.1367 or 324831.17.peg.1367.

Glutathione metabolism
- L-cysteinylglycine + H2O → L-cysteine + Glycine in the cytoplasm. Alanyl Aminopeptidase (Cys-Gly) (EC 3.4.11.1, 3.4.11.2, 3.4.11.23, 3.4.13.-, 3.4.13.18), encoded by 324831.17.peg.737 or 324831.17.peg.1424 or 324831.17.peg.1424 or 324831.17.peg.691.
- 2 Reduced glutathione + NADP+ ⇌ Oxidized glutathione + H+ + NADPH in the cytoplasm. glutathione disulfide reductase (EC 1.8.1.7), encoded by 324831.17.peg.39.

Nucleotide sugar metabolism
- dTTP + D-Glucose 1-phosphate + H+ → dTDP-glucose(2-) + Diphosphate in the cytoplasm. Glucose-1-Phosphate Thymidylyltransferase (EC 2.7.7.24), encoded by 324831.17.peg.1129.
- dTDP-glucose(2-) → dTDP-4-dehydro-6-deoxy-alpha-D-glucose(2-) + H2O in the cytoplasm. DTDPglucose 4, 6-Dehydratase (EC 4.2.1.46), encoded by 324831.17.peg.1130.

O-Glycan degradation
- Core 8 + H2O → Tn antigen + D-Galactose in the extracellular. Beta-galactosidase, mucin-type O-glycans, extracellular (EC 3.2.1.23), encoded by 324831.13.peg.253.

tRNA Charging
- L-Glutamyl-tRNA(Glu) + H+ + NADPH → L-Glutamate 1-semialdehyde + NADP+ + tRNA (Glu) in the cytoplasm. glutamyl-tRNA reductase (EC 1.2.1.70), no gene assigned.
- ATP + L-glutamate(1-) + tRNA (Glu) → AMP + L-Glutamyl-tRNA(Glu) + Diphosphate in the cytoplasm. Glutamyl-tRNA synthetase (EC 6.1.1.17), encoded by 324831.17.peg.330.

Miscellaneous
- CO2 + H2O ⇌ H+ + Bicarbonate in the cytoplasm. Carboxylic Acid Dissociation (EC 4.2.1.1), no gene assigned.

Oxidative phosphorylation
- H2O + Diphosphate → H+ + 2 phosphate in the cytoplasm. Inorganic Diphosphatase (EC 3.6.1.1), encoded by 324831.17.peg.996.

Propanoate metabolism
- phosphate + Propanoyl-CoA → CoA + Propanoyl phosphate in the cytoplasm. Phosphate acetyltransferase (EC 2.3.1.8), encoded by 324831.17.peg.1289.
- ADP + Propanoyl phosphate ⇌ ATP + propionate in the cytoplasm. Propionate kinase (EC 2.7.2.1), encoded by 324831.17.peg.1261 or 324831.17.peg.423.

Butanoate metabolism
- H2O + NAD+ + Succinic semialdehyde ⇌ 2 H+ + NADH + Succinate in the cytoplasm. succinate-semialdehyde dehydrogenase (NAD), reversible (EC 1.2.1.16, 1.2.1.24), encoded by 324831.17.peg.1569.
- H2O + NADP+ + Succinic semialdehyde ⇌ 2 H+ + NADPH + Succinate in the cytoplasm. succinate-semialdehyde dehydrogenase (NADP), reversible (EC 1.2.1.16), encoded by 324831.17.peg.1569.

Lipopolysaccharide biosynthesis
- dTDP-4-dehydro-6-deoxy-L-mannose(2-) + H+ + NADPH ⇌ dTDP-L-rhamnose + NADP+ in the cytoplasm. dTDP-4-dehydrorhamnose reductase, reversible (EC 1.1.1.133), encoded by 324831.17.peg.1127.

ROS detoxification
- Hydrogen peroxide + Reduced thioredoxin → 2 H2O + Oxidized thioredoxin in the cytoplasm. hydrogen peroxide reductase (thioredoxin) (EC 1.11.1.7), encoded by 324831.17.peg.419.

Others
- H2O + Peptide-L-methionine + Oxidized thioredoxin ⇌ Peptide-L-methionine (R)-S-oxide + Reduced thioredoxin in the cytoplasm. Peptide-methionine thioredoxin-disulfide S-oxidoreductase, encoded by 324831.17.peg.1121.

Sulfur metabolism
- H+ + NADPH + Oxidized thioredoxin ⇌ NADP+ + Reduced thioredoxin in the cytoplasm. Thioredoxin reductase (EC 1.8.1.9), encoded by 324831.17.peg.1318 or 324831.17.peg.439.

Glyoxylate and dicarboxylate metabolism
- 2-Hydroxy-3-oxopropanoate + H+ + NADH ⇌ D-glycerate + NAD+ in the cytoplasm. tartronate semialdehyde reductase (EC 1.1.1.60), encoded by 324831.17.peg.976 or 324831.17.peg.977.
- 2-Hydroxy-3-oxopropanoate + H+ + NADPH → D-glycerate + NADP+ in the cytoplasm. tartronate semialdehyde reductase, NADP (EC 1.1.1.60), encoded by 324831.17.peg.976 or 324831.17.peg.977.

Unassigned
- ATP + D-glycerate → 3-Phospho-D-glycerate + ADP + H+ in the cytoplasm. ATP:(R)-Glycerate 3-Phosphotransferase Ec:2.7.1.31, encoded by 324831.17.peg.341.